Cysteine and methionine metabolism in Desulfofarcimen acetoxidans DSM 771
Subsystem of KBase model GCF_000024205.1, a genome-scale metabolic model of Desulfofarcimen acetoxidans DSM 771. It holds 12 reactions and 13 genes.
The model file names no subsystems; reactions are grouped by the subsystem or pathway that their identifiers have in BiGG, VMH, KEGG or MetaCyc, so a group may be only a fragment of its pathway.

reaction | equation | compartment | EC | gene rule | PMID
rxn00423_c0: acetyl-CoA:L-serine O-acetyltransferase | Acetyl-CoA + L-Serine -> CoA + O-Acetyl-L-serine | cytosol | 2.3.1.30 | DTOX_RS01340 | -
rxn00649_c0: O3-acetyl-L-serine:hydrogen-sulfide 2-amino-2-carboxyethyltransferase | H2S + O-Acetyl-L-serine -> Acetate + L-Cysteine | cytosol | 2.5.1.47, 2.5.1.65 | DTOX_RS03990 and DTOX_RS16310 | -
rxn00141_c0: S-Adenosyl-L-homocysteine hydrolase | H2O + S-Adenosyl-homocysteine <-> Homocysteine + Adenosine | cytosol | 3.3.1.1 | DTOX_RS05720 | -
rxn00693_c0: 5-Methyltetrahydrofolate:L-homocysteine S-methyltransferase | Homocysteine + 5-Methyltetrahydrofolate <-> L-Methionine + Tetrahydrofolate | cytosol | 2.1.1.13 | DTOX_RS00135 and DTOX_RS14250 | -
rxn00126_c0: ATP:L-methionine S-adenosyltransferase | H2O + ATP + L-Methionine -> Phosphate + PPi + S-Adenosyl-L-methionine + H+ | cytosol | 2.5.1.6 | DTOX_RS02615 and DTOX_RS19305 | -
rxn00127_c0: S-adenosyl-L-methionine carboxy-lyase [(5-deoxy-5-adenosyl)(3-aminopropyl)methylsulfonium-forming] | S-Adenosyl-L-methionine + H+ -> CO2 + S-Adenosylmethioninamine | cytosol | 4.1.1.50 | DTOX_RS08025 | -
rxn01406_c0: S-Adenosylmethioninamine:putrescine 3-aminopropyltransferase | Putrescine + S-Adenosylmethioninamine -> H+ + 5-Methylthioadenosine + Spermidine | cytosol | 2.5.1.16 | DTOX_RS17335 | -
rxn01022_c0: S-methyl-5'-thioadenosine:phosphate S-methyl-5-thio-alpha-D-ribosyl-transferase | Phosphate + 5-Methylthioadenosine <-> Adenine + methylthioribose-1-phosphate | cytosol | 2.4.2.28 | DTOX_RS05710 | -
rxn03057_c0: 5-Methylthio-5-deoxy-D-ribose-1-phosphate ketol-isomerase | methylthioribose-1-phosphate <-> methylthioribulose-1-phosphate | cytosol | 5.3.1.23 | DTOX_RS05715 | -
rxn06077_c0: L-methionine:oxidized-thioredoxin S-oxidoreductase | H2O + L-Methionine + trdox <-> L-Methionine S-oxide + trdrd | cytosol | 1.8.4.13, 1.8.4.14 | DTOX_RS01895 | -
rxn01303_c0: Acetyl-CoA:L-homoserine O-acetyltransferase | Acetyl-CoA + L-Homoserine -> CoA + O-Acetyl-L-homoserine | cytosol | 2.3.1.31 | - | -
rxn00952_c0: O-acetyl-L-homoserine:hydrogen sulfide S-(3-amino-3-carboxypropyl)transferase | H2S + O-Acetyl-L-homoserine -> Acetate + Homocysteine | cytosol | 2.5.1.49, 4.2.99.10 | - | -

Genes: DTOX_RS01340, DTOX_RS03990, DTOX_RS16310, DTOX_RS05715, DTOX_RS05710, DTOX_RS02615, DTOX_RS19305, DTOX_RS01895, DTOX_RS00135, DTOX_RS14250, DTOX_RS17335, DTOX_RS05720, DTOX_RS08025